A KEGG organism pathway
Organism: Wolbachia endosymbiont of Brugia pahangi (Prokaryotes > Bacteria > Alphaproteobacteria > Wolbachia)
Derived from the reference map by orthology, which does not show that the pathway is active here.

Reaction sequence 1:
Step 1: Pyruvate + Thiamin diphosphate => 2-(alpha-Hydroxyethyl)thiamine diphosphate. Pyruvate + Thiamin diphosphate <=> 2-(alpha-Hydroxyethyl)thiamine diphosphate + CO2 (R00014, EC 1.2.4.1). Catalysed by pyruvate dehydrogenase E1 component subunit alpha: pdhA (WBP_0478); pyruvate dehydrogenase E1 component subunit beta: WBP_0777.
Step 2: 2-(alpha-Hydroxyethyl)thiamine diphosphate + Enzyme N6-(lipoyl)lysine <=> [Dihydrolipoyllysine-residue acetyltransferase] S-acetyldihydrolipoyllysine + Thiamin diphosphate (R03270, EC 1.2.4.1). Catalysed by pyruvate dehydrogenase E1 component subunit alpha: pdhA; pyruvate dehydrogenase E1 component subunit beta: WBP_0777.
Step 3: [Dihydrolipoyllysine-residue acetyltransferase] S-acetyldihydrolipoyllysine => Acetyl-CoA + Enzyme N6-(dihydrolipoyl)lysine. Acetyl-CoA + Enzyme N6-(dihydrolipoyl)lysine <=> CoA + [Dihydrolipoyllysine-residue acetyltransferase] S-acetyldihydrolipoyllysine (R02569, EC 2.3.1.12). Catalysed by pyruvate dehydrogenase E2 component (dihydrolipoyllysine-residue acetyltransferase): WBP_0893.
  Alternative to steps 1-3: Pyruvate => Acetyl-CoA. Pyruvate + CoA + NAD+ <=> Acetyl-CoA + CO2 + NADH + H+ (R00209, EC 1.2.1.104). Catalysed by pyruvate dehydrogenase E1 component subunit alpha: pdhA; pyruvate dehydrogenase E1 component subunit beta: WBP_0777; dihydrolipoyl dehydrogenase: WBP_0129, WBP_0131; pyruvate dehydrogenase E2 component (dihydrolipoyllysine-residue acetyltransferase): WBP_0893.
Step 4: Enzyme N6-(dihydrolipoyl)lysine <=> Enzyme N6-(lipoyl)lysine. Enzyme N6-(dihydrolipoyl)lysine + NAD+ <=> Enzyme N6-(lipoyl)lysine + NADH + H+ (R07618, EC 1.8.1.4). Catalysed by dihydrolipoyl dehydrogenase: WBP_0129, WBP_0131.

Reaction sequence 2:
Step 1: Octanoyl-[acp] => [Lipoyl-carrier protein E2]-N6-octanoyl-L-lysine. Octanoyl-[acp] + Lipoyl-carrier protein E2 <=> [Lipoyl-carrier protein E2]-N6-octanoyl-L-lysine + Acyl-carrier protein (R12427, EC 2.3.1.181). Catalysed by lipoyl(octanoyl) transferase: lipB (WBP_0617).
Step 2: [Lipoyl-carrier protein E2]-N6-octanoyl-L-lysine => Enzyme N6-(dihydrolipoyl)lysine. [Lipoyl-carrier protein E2]-N6-octanoyl-L-lysine + [Fe-S] cluster scaffold protein carrying a [4Fe-4S]2+ cluster + 2 S-Adenosyl-L-methionine + 2 Reduced [2Fe-2S] ferredoxin + 8 H+ <=> Enzyme N6-(dihydrolipoyl)lysine + [Fe-S] cluster scaffold protein + 2 Hydrogen sulfide + 4 Fe2+ + 2 L-Methionine + 2 5'-Deoxyadenosine + 2 Oxidized [2Fe-2S] ferredoxin (R12423, EC 2.8.1.8). Catalysed by lipoyl synthase: lipA (WBP_0468).
Step 3: From the substrate of step 1: Octanoyl-[acp] => [Glycine cleavage system H]-N6-octanoyl-L-lysine. Octanoyl-[acp] + Glycine cleavage system H <=> [Glycine cleavage system H]-N6-octanoyl-L-lysine + Acyl-carrier protein (R12428, EC 2.3.1.181). Catalysed by lipoyl(octanoyl) transferase: lipB.
Step 4: [Glycine cleavage system H]-N6-octanoyl-L-lysine => Dihydrolipoylprotein. [Glycine cleavage system H]-N6-octanoyl-L-lysine + [Fe-S] cluster scaffold protein carrying a [4Fe-4S]2+ cluster + 2 S-Adenosyl-L-methionine + 2 Reduced [2Fe-2S] ferredoxin + 8 H+ <=> Dihydrolipoylprotein + [Fe-S] cluster scaffold protein + 2 Hydrogen sulfide + 4 Fe2+ + 2 L-Methionine + 2 5'-Deoxyadenosine + 2 Oxidized [2Fe-2S] ferredoxin (R12424, EC 2.8.1.8). Catalysed by lipoyl synthase: lipA.

Further reactions:
  Dihydrolipoylprotein <=> Lipoylprotein. Dihydrolipoylprotein + NAD+ <=> Lipoylprotein + NADH + H+ (R03815, EC 1.8.1.4). Catalysed by dihydrolipoyl dehydrogenase: WBP_0129, WBP_0131.
  2-Oxoglutarate + Thiamin diphosphate => 3-Carboxy-1-hydroxypropyl-ThPP. 2-Oxoglutarate + Thiamin diphosphate <=> 3-Carboxy-1-hydroxypropyl-ThPP + CO2 (R00621, EC 1.2.4.2). Catalysed by 2-oxoglutarate dehydrogenase E1 component: WBP_0341.
  3-Carboxy-1-hydroxypropyl-ThPP + Enzyme N6-(lipoyl)lysine <=> [Dihydrolipoyllysine-residue succinyltransferase] S-succinyldihydrolipoyllysine + Thiamin diphosphate (R03316, EC 1.2.4.2). Catalysed by 2-oxoglutarate dehydrogenase E1 component: WBP_0341.
  [Dihydrolipoyllysine-residue succinyltransferase] S-glutaryldihydrolipoyllysine => Enzyme N6-(dihydrolipoyl)lysine + Glutaryl-CoA. Glutaryl-CoA + Enzyme N6-(dihydrolipoyl)lysine <=> CoA + [Dihydrolipoyllysine-residue succinyltransferase] S-glutaryldihydrolipoyllysine (R02571, EC 2.3.1.61). Catalysed by 2-oxoglutarate dehydrogenase E2 component (dihydrolipoamide succinyltransferase): sucB (WBP_0924).
  [Dihydrolipoyllysine-residue succinyltransferase] S-succinyldihydrolipoyllysine => Succinyl-CoA + Enzyme N6-(dihydrolipoyl)lysine. Succinyl-CoA + Enzyme N6-(dihydrolipoyl)lysine <=> CoA + [Dihydrolipoyllysine-residue succinyltransferase] S-succinyldihydrolipoyllysine (R02570, EC 2.3.1.61). Catalysed by 2-oxoglutarate dehydrogenase E2 component (dihydrolipoamide succinyltransferase): sucB.

This pathway is Lipoic acid metabolism - Wolbachia endosymbiont of Brugia pahangi.
KEGG pathway web00785
Class: Metabolism > Metabolism of cofactors and vitamins

Modules complete in this genome:
  Pyruvate oxidation, pyruvate => acetyl-CoA (M00307)
  Lipoic acid biosynthesis, plants and bacteria, octanoyl-ACP => dihydrolipoyl-E2/H (M00881)
